One subsystem of Path2Models BMID000000142616, a genome-scale metabolic model of Saccharothrix espanaensis (strain ATCC 51144 / DSM 44229 / JCM 9112 / NBRC 15066 / NRRL 15764): 4 reactions and 2 genes.
The model assigns no subsystems; reactions are grouped by the KEGG pathway of their KEGG reaction, so a group may be only a fragment of its pathway. Arrows are two-way because the pipeline did not curate directions.

reaction | equation | compartment | EC | gene rule | PMID
4-fluoromuconolactone lactonohydrolase | H2O + 4-Fluoromuconolactone ⇌ 2 H(+) + maleylacetate + fluoride | intracellular | 3.1.1.45 | BN6_01870 | -
5-fluoromuconolactone lactonohydrolase | H2O + 5-Fluoromuconolactone ⇌ 2 H(+) + maleylacetate + fluoride | intracellular | 3.1.1.45 | BN6_01870 | -
3-fluorocatechol:oxygen 1,2-oxidoreductase | 2 H(+) + 2-fluoromuconate ⇌ dioxygen + 3-fluorocatechol | intracellular | 1.13.11.1 | BN6_46850 | -
4-fluorocatechol:oxygen 1,2-oxidoreductase | 2 H(+) + 3-Fluoro-cis,cis-muconate ⇌ dioxygen + 4-Fluorocatechol | intracellular | 1.13.11.1 | BN6_46850 | -

Subsystem: Fluorobenzoate degradation